Zeatin biosynthesis in Ethanoligenens harbinense (strain DSM 18485 / JCM 12961 / CGMCC 1.5033 / YUAN-3)
Subsystem of Path2Models BMID000000140626, a genome-scale metabolic model of Ethanoligenens harbinense (strain DSM 18485 / JCM 12961 / CGMCC 1.5033 / YUAN-3). It holds 1 reaction and 1 gene.
The model assigns no subsystems; reactions are grouped by the KEGG pathway of their KEGG reaction, so a group may be only a fragment of its pathway. Arrows are two-way because the pipeline did not curate directions.

1. delta2-isopentenyl-diphosphate:tRNA isopentenyltransferase, EC 2.5.1.75, 2.5.1.8
   Dimethylallyl diphosphate + polynucleotide <-> diphosphate(3-) + tRNA containing 6-isopentenyladenosine  (intracellular)
   Genes: Ethha_0693